One subsystem of AGORA2 Escherichia coli O104 H4 str LB226692, a genome-scale metabolic model of Escherichia coli O104 H4 str LB226692, version 2.01: 1146 reactions (part 2 of 6).

- L-alanyl-L-glutamate [extracellular space] ⇌ L-alanyl-L-glutamate [periplasm]. L-alanyl-L-glutamate diffusion extracellular to periplasm, no gene assigned.
- L-alanyl-L-glutamate [periplasm] + ATP [cytosol] + Water [cytosol] → ADP [cytosol] + L-alanyl-L-glutamate [cytosol] + proton [cytosol] + hydrogenphosphate [cytosol]. L-alanyl-L-glutamate transport via ABC system, periplasmatic, no gene assigned.
- L-alanylglycine [extracellular space] ⇌ L-alanylglycine [periplasm]. L-alanylglycine diffusion extracellular to periplasm, no gene assigned.
- L-alanylglycine [periplasm] + ATP [cytosol] + Water [cytosol] → ADP [cytosol] + L-alanylglycine [cytosol] + proton [cytosol] + hydrogenphosphate [cytosol]. L-alanylglycine transport via ABC system, periplasmatic, no gene assigned.
- L-alanyl-L-histidine [extracellular space] ⇌ L-alanyl-L-histidine [periplasm]. L-alanyl-L-histidine diffusion extracellular to periplasm, no gene assigned.
- L-alanyl-L-histidine [periplasm] + ATP [cytosol] + Water [cytosol] → ADP [cytosol] + L-alanyl-L-histidine [cytosol] + proton [cytosol] + hydrogenphosphate [cytosol]. L-alanyl-L-histidine transport via ABC system, periplasmatic, no gene assigned.
- L-alanyl-L-leucine [extracellular space] ⇌ L-alanyl-L-leucine [periplasm]. L-alanyl-L-leucine diffusion extracellular to periplasm, no gene assigned.
- L-alanyl-L-leucine [periplasm] + ATP [cytosol] + Water [cytosol] → ADP [cytosol] + L-alanyl-L-leucine [cytosol] + proton [cytosol] + hydrogenphosphate [cytosol]. L-alanyl-L-leucine transport via ABC system, periplasmatic, no gene assigned.
- L-alanyl-L-threonine [extracellular space] ⇌ L-alanyl-L-threonine [periplasm]. L-alanyl-L-threonine diffusion extracellular to periplasm, no gene assigned.
- L-alanyl-L-threonine [periplasm] + ATP [cytosol] + Water [cytosol] → ADP [cytosol] + L-alanyl-L-threonine [cytosol] + proton [cytosol] + hydrogenphosphate [cytosol]. L-alanyl-L-threonine transport via ABC system, periplasmatic, no gene assigned.
- D-alanine [extracellular space] ⇌ D-alanine [periplasm]. D-alanine diffusion extracellular to periplasm, no gene assigned.
- D-alanine [periplasm] + proton [periplasm] ⇌ D-alanine [cytosol] + proton [cytosol]. D-Alanine Transport via Proton Symport, periplasmatic, no gene assigned.
- L-alanine [extracellular space] ⇌ L-alanine [periplasm]. L-alanine diffusion extracellular to periplasm, no gene assigned.
- L-alanine [periplasm] ⇌ L-alanine [cytosol]. Transport of Alanine via Pat4, periplasmatic, no gene assigned.
- L-alanine [periplasm] + proton [periplasm] → L-alanine [cytosol] + proton [cytosol]. L-alanine transport in via proton symport, periplasmatic, no gene assigned.
- Allantoin [extracellular space] ⇌ Allantoin [periplasm]. Allantoin diffusion extracellular to periplasm, no gene assigned.
- Allantoin [periplasm] + proton [periplasm] ⇌ Allantoin [cytosol] + proton [cytosol]. Allatoin transport in via proton symport, periplasmatic, no gene assigned.
- 4-Hydroxyalprazolam Glucuronide [extracellular space] ⇌ 4-Hydroxyalprazolam Glucuronide [periplasm]. 4-Hydroxyalprazolam Glucuronide diffusion extracellular to periplasm, no gene assigned.
- 4-Hydroxyalprazolam Glucuronide [periplasm] + proton [periplasm] → 4-Hydroxyalprazolam Glucuronide [cytosol] + proton [cytosol]. Glucuronate transport in via proton symport 4-Hydroxyalprazolam Glucuronide, periplasmatic, no gene assigned.
- 4-Hydroxyalprazolam [cytosol] → 4-Hydroxyalprazolam [periplasm]. beta-glucuronidase reaction product export 4-Hydroxyalprazolam, periplasmatic, no gene assigned.
- 4-Hydroxyalprazolam [extracellular space] ⇌ 4-Hydroxyalprazolam [periplasm]. 4-Hydroxyalprazolam diffusion extracellular to periplasm, no gene assigned.
- Alpha-Hydroxyalprazolam Glucuronide [extracellular space] ⇌ Alpha-Hydroxyalprazolam Glucuronide [periplasm]. Alpha-Hydroxyalprazolam Glucuronide diffusion extracellular to periplasm, no gene assigned.
- Alpha-Hydroxyalprazolam Glucuronide [periplasm] + proton [periplasm] → Alpha-Hydroxyalprazolam Glucuronide [cytosol] + proton [cytosol]. Glucuronate transport in via proton symport Alpha-Hydroxyalprazolam Glucuronide, periplasmatic, no gene assigned.
- Alpha-Hydroxyalprazolam [cytosol] → Alpha-Hydroxyalprazolam [periplasm]. beta-glucuronidase reaction product export Alpha-Hydroxyalprazolam, periplasmatic, no gene assigned.
- Alpha-Hydroxyalprazolam [extracellular space] ⇌ Alpha-Hydroxyalprazolam [periplasm]. Alpha-Hydroxyalprazolam diffusion extracellular to periplasm, no gene assigned.
- Desmethylalfentanil Glucuronide (AM14 Glucuronide) [extracellular space] ⇌ Desmethylalfentanil Glucuronide (AM14 Glucuronide) [periplasm]. Desmethylalfentanil Glucuronide (AM14 Glucuronide) diffusion extracellular to periplasm, no gene assigned.
- Desmethylalfentanil Glucuronide (AM14 Glucuronide) [periplasm] + proton [periplasm] → Desmethylalfentanil Glucuronide (AM14 Glucuronide) [cytosol] + proton [cytosol]. Glucuronate transport in via proton symport Desmethylalfentanil Glucuronide (AM14 Glucuronide), periplasmatic, no gene assigned.
- Desmethylalfentanil (AM14) [cytosol] → Desmethylalfentanil (AM14) [periplasm]. beta-glucuronidase reaction product export Desmethylalfentanil (AM14), periplasmatic, no gene assigned.
- Desmethylalfentanil (AM14) [extracellular space] ⇌ Desmethylalfentanil (AM14) [periplasm]. Desmethylalfentanil (AM14) diffusion extracellular to periplasm, no gene assigned.
- AM1c (cyclosporine) [cytosol] → AM1c (cyclosporine) [periplasm]. beta-glucuronidase reaction product export AM1c (cyclosporine), periplasmatic, no gene assigned.
- AM1c (cyclosporine) [extracellular space] ⇌ AM1c (cyclosporine) [periplasm]. AM1c (cyclosporine) diffusion extracellular to periplasm, no gene assigned.
- AM1c-glucuronide (cyclosporine) [extracellular space] ⇌ AM1c-glucuronide (cyclosporine) [periplasm]. AM1c-glucuronide (cyclosporine) diffusion extracellular to periplasm, no gene assigned.
- AM1c-glucuronide (cyclosporine) [periplasm] + proton [periplasm] → AM1c-glucuronide (cyclosporine) [cytosol] + proton [cytosol]. Glucuronate transport in via proton symport AM1c-glucuronide (cyclosporine), periplasmatic, no gene assigned.
- N-(4-Hydroxyphenyl)Propanamide Glucuronide (AM5 Glucuronide) [extracellular space] ⇌ N-(4-Hydroxyphenyl)Propanamide Glucuronide (AM5 Glucuronide) [periplasm]. N-(4-Hydroxyphenyl)Propanamide Glucuronide (AM5 Glucuronide) diffusion extracellular to periplasm, no gene assigned.
- N-(4-Hydroxyphenyl)Propanamide Glucuronide (AM5 Glucuronide) [periplasm] + proton [periplasm] → N-(4-Hydroxyphenyl)Propanamide Glucuronide (AM5 Glucuronide) [cytosol] + proton [cytosol]. Glucuronate transport in via proton symport N-(4-Hydroxyphenyl)Propanamide Glucuronide (AM5 Glucuronide), periplasmatic, no gene assigned.
- N-(4-Hydroxyphenyl)Propanamide (AM5) [cytosol] → N-(4-Hydroxyphenyl)Propanamide (AM5) [periplasm]. beta-glucuronidase reaction product export N-(4-Hydroxyphenyl)Propanamide (AM5), periplasmatic, no gene assigned.
- N-(4-Hydroxyphenyl)Propanamide (AM5) [extracellular space] ⇌ N-(4-Hydroxyphenyl)Propanamide (AM5) [periplasm]. N-(4-Hydroxyphenyl)Propanamide (AM5) diffusion extracellular to periplasm, no gene assigned.
- Desmethylnoralfentanil Glucuronide (AM6 Glucuronide) [extracellular space] ⇌ Desmethylnoralfentanil Glucuronide (AM6 Glucuronide) [periplasm]. Desmethylnoralfentanil Glucuronide (AM6 Glucuronide) diffusion extracellular to periplasm, no gene assigned.
- Desmethylnoralfentanil Glucuronide (AM6 Glucuronide) [periplasm] + proton [periplasm] → Desmethylnoralfentanil Glucuronide (AM6 Glucuronide) [cytosol] + proton [cytosol]. Glucuronate transport in via proton symport Desmethylnoralfentanil Glucuronide (AM6 Glucuronide), periplasmatic, no gene assigned.
- Desmethylnoralfentanil (AM6) [cytosol] → Desmethylnoralfentanil (AM6) [periplasm]. beta-glucuronidase reaction product export Desmethylnoralfentanil (AM6), periplasmatic, no gene assigned.
- Desmethylnoralfentanil (AM6) [extracellular space] ⇌ Desmethylnoralfentanil (AM6) [periplasm]. Desmethylnoralfentanil (AM6) diffusion extracellular to periplasm, no gene assigned.
- Carboxylamiodarone Glucuronide (M19) [extracellular space] ⇌ Carboxylamiodarone Glucuronide (M19) [periplasm]. Carboxylamiodarone Glucuronide (M19) diffusion extracellular to periplasm, no gene assigned.
- Carboxylamiodarone Glucuronide (M19) [periplasm] + proton [periplasm] → Carboxylamiodarone Glucuronide (M19) [cytosol] + proton [cytosol]. Glucuronate transport in via proton symport Carboxylamiodarone Glucuronide (M19), periplasmatic, no gene assigned.
- Carboxylamiodarone (M12) [cytosol] → Carboxylamiodarone (M12) [periplasm]. beta-glucuronidase reaction product export Carboxylamiodarone (M12), periplasmatic, no gene assigned.
- Carboxylamiodarone (M12) [extracellular space] ⇌ Carboxylamiodarone (M12) [periplasm]. Carboxylamiodarone (M12) diffusion extracellular to periplasm, no gene assigned.
- Amiodarone Glucuronide (M16) [extracellular space] ⇌ Amiodarone Glucuronide (M16) [periplasm]. Amiodarone Glucuronide (M16) diffusion extracellular to periplasm, no gene assigned.
- Amiodarone Glucuronide (M16) [periplasm] + proton [periplasm] → Amiodarone Glucuronide (M16) [cytosol] + proton [cytosol]. Glucuronate transport in via proton symport Amiodarone Glucuronide (M16), periplasmatic, no gene assigned.
- Amiodarone [cytosol] → Amiodarone [periplasm]. beta-glucuronidase reaction product export Amiodarone, periplasmatic, no gene assigned.
- Amiodarone [extracellular space] ⇌ Amiodarone [periplasm]. Amiodarone diffusion extracellular to periplasm, no gene assigned.
- Amantadine M6 Glucuronide [extracellular space] ⇌ Amantadine M6 Glucuronide [periplasm]. Amantadine M6 Glucuronide diffusion extracellular to periplasm, no gene assigned.
- Amantadine M6 Glucuronide [periplasm] + proton [periplasm] → Amantadine M6 Glucuronide [cytosol] + proton [cytosol]. Glucuronate transport in via proton symport Amantadine M6 Glucuronide, periplasmatic, no gene assigned.
- Oxidation Product Of M3 M6 [cytosol] → Oxidation Product Of M3 M6 [periplasm]. beta-glucuronidase reaction product export Oxidation Product Of M3 M6, periplasmatic, no gene assigned.
- Oxidation Product Of M3 M6 [extracellular space] ⇌ Oxidation Product Of M3 M6 [periplasm]. Oxidation Product Of M3 M6 diffusion extracellular to periplasm, no gene assigned.
- 4-Aminobenzoylglycine Glucuronide [extracellular space] ⇌ 4-Aminobenzoylglycine Glucuronide [periplasm]. 4-Aminobenzoylglycine Glucuronide diffusion extracellular to periplasm, no gene assigned.
- 4-Aminobenzoylglycine Glucuronide [periplasm] + proton [periplasm] → 4-Aminobenzoylglycine Glucuronide [cytosol] + proton [cytosol]. Glucuronate transport in via proton symport 4-Aminobenzoylglycine Glucuronide, periplasmatic, no gene assigned.
- 4-Aminobenzoylglycine [cytosol] → 4-Aminobenzoylglycine [periplasm]. beta-glucuronidase reaction product export 4-Aminobenzoylglycine, periplasmatic, no gene assigned.
- 4-Aminobenzoylglycine [extracellular space] ⇌ 4-Aminobenzoylglycine [periplasm]. 4-Aminobenzoylglycine diffusion extracellular to periplasm, no gene assigned.
- 7-Amino Nitrozepam [extracellular space] ⇌ 7-Amino Nitrozepam [periplasm]. 7-Amino Nitrozepam diffusion extracellular to periplasm, no gene assigned.
- L-arabinose [extracellular space] ⇌ L-arabinose [periplasm]. L-arabinose diffusion extracellular to periplasm, no gene assigned.
- L-arabinose [periplasm] + ATP [cytosol] + Water [cytosol] → ADP [cytosol] + L-arabinose [cytosol] + proton [cytosol] + hydrogenphosphate [cytosol]. L-arabinose transport via ABC system, periplasmatic (EC 3.6.3.17), no gene assigned.
- Arbutin [extracellular space] ⇌ Arbutin [periplasm]. Arbutin diffusion extracellular to periplasm, no gene assigned.
- Arbutin [periplasm] + Phosphoenolpyruvate [cytosol] → Arbutin 6-phosphate [cytosol] + Pyruvate [cytosol]. arbutin transport via PEP:Pyr PTS, periplasmatic, no gene assigned.
- L-arginine [extracellular space] ⇌ L-arginine [periplasm]. L-arginine diffusion extracellular to periplasm, no gene assigned.
- L-arginine [periplasm] + Ornithine [cytosol] ⇌ L-arginine [cytosol] + Ornithine [periplasm]. Y+Lat2 Utilized Transport, periplasmatic, no gene assigned.
- ATP [cytosol] + Water [cytosol] + Ornithine [periplasm] → ADP [cytosol] + proton [cytosol] + Ornithine [cytosol] + hydrogenphosphate [cytosol]. ornithine transport via ABC system, periplasmatic (EC 3.6.3.21), no gene assigned.
- Ornithine [cytosol] + Putrescine [periplasm] ⇌ Ornithine [periplasm] + Putrescine [cytosol]. putrescine/ornithine antiporter, periplasmatic, no gene assigned.
- Ornithine [extracellular space] ⇌ Ornithine [periplasm]. Ornithine diffusion extracellular to periplasm, no gene assigned.
- Putrescine [cytosol] → Putrescine [periplasm]. putrescine excretion (cytosol to extracellular), periplasmatic, no gene assigned.
- ATP [cytosol] + Water [cytosol] + Putrescine [periplasm] → ADP [cytosol] + proton [cytosol] + hydrogenphosphate [cytosol] + Putrescine [cytosol]. Putrescine-ABC transport, periplasmatic (EC 3.6.3.31), no gene assigned.
- proton [periplasm] + Putrescine [periplasm] → proton [cytosol] + Putrescine [cytosol]. putrescine transport in via proton symport, periplasmatic, no gene assigned.
- Putrescine [extracellular space] ⇌ Putrescine [periplasm]. Putrescine diffusion extracellular to periplasm, no gene assigned.
- L-asparagine [extracellular space] ⇌ L-asparagine [periplasm]. L-asparagine diffusion extracellular to periplasm, no gene assigned.
- L-asparagine [periplasm] + proton [periplasm] ⇌ L-asparagine [cytosol] + proton [cytosol]. L-asparagine reversible transport via proton symport, periplasmatic, no gene assigned.
- arsenite [extracellular space] ⇌ arsenite [periplasm]. arsenite diffusion extracellular to periplasm, no gene assigned.
- arsenite [periplasm] ⇌ arsenite [cytosol]. arsenite transport via diffusion, periplasmatic, no gene assigned.
- arsenate [extracellular space] ⇌ arsenate [periplasm]. arsenate diffusion extracellular to periplasm, no gene assigned.
- arsenate [periplasm] ⇌ arsenate [cytosol]. Arsenate transport via permease, periplasmatic, no gene assigned.
- L-aspartate [extracellular space] ⇌ L-aspartate [periplasm]. L-aspartate diffusion extracellular to periplasm, no gene assigned.
- L-aspartate [periplasm] + ATP [cytosol] + Water [cytosol] → ADP [cytosol] + L-aspartate [cytosol] + proton [cytosol] + hydrogenphosphate [cytosol]. L-aspartate transport via ABC system, periplasmatic (EC 3.6.3.21), no gene assigned.
- L-aspartate [periplasm] + 2 proton [periplasm] → L-aspartate [cytosol] + 2 proton [cytosol]. Aspartate transport via proton symport (2 H) irreversible, periplasmatic, no gene assigned.
- L-aspartate [periplasm] + 3 proton [periplasm] → L-aspartate [cytosol] + 3 proton [cytosol]. L-asparate transport via proton symport (3 H), periplasmatic, no gene assigned.
- atorvastatin-acid [cytosol] → atorvastatin-acid [periplasm]. beta-glucuronidase reaction product export atorvastatin-acid, periplasmatic, no gene assigned.
- atorvastatin-acid [extracellular space] ⇌ atorvastatin-acid [periplasm]. atorvastatin-acid diffusion extracellular to periplasm, no gene assigned.
- atorvastatin-acyl-glucuronide / G2 [extracellular space] ⇌ atorvastatin-acyl-glucuronide / G2 [periplasm]. atorvastatin-acyl-glucuronide / G2 diffusion extracellular to periplasm, no gene assigned.
- atorvastatin-acyl-glucuronide / G2 [periplasm] + proton [periplasm] → atorvastatin-acyl-glucuronide / G2 [cytosol] + proton [cytosol]. Glucuronate transport in via proton symport atorvastatin-acyl-glucuronide / G2, periplasmatic, no gene assigned.
- atorvastatin-ether-glucuronide -G1 [extracellular space] ⇌ atorvastatin-ether-glucuronide -G1 [periplasm]. atorvastatin-ether-glucuronide -G1 diffusion extracellular to periplasm, no gene assigned.
- atorvastatin-ether-glucuronide -G1 [periplasm] + proton [periplasm] → atorvastatin-ether-glucuronide -G1 [cytosol] + proton [cytosol]. Glucuronate transport in via proton symport atorvastatin-ether-glucuronide -G1, periplasmatic, no gene assigned.
- atorvastatin-lactone-ether-glucuronide / G3 [extracellular space] ⇌ atorvastatin-lactone-ether-glucuronide / G3 [periplasm]. atorvastatin-lactone-ether-glucuronide / G3 diffusion extracellular to periplasm, no gene assigned.
- atorvastatin-lactone-ether-glucuronide / G3 [periplasm] + proton [periplasm] → atorvastatin-lactone-ether-glucuronide / G3 [cytosol] + proton [cytosol]. Glucuronate transport in via proton symport atorvastatin-lactone-ether-glucuronide / G3, periplasmatic, no gene assigned.
- atorvastatin-lactone [cytosol] → atorvastatin-lactone [periplasm]. beta-glucuronidase reaction product export atorvastatin-lactone, periplasmatic, no gene assigned.
- atorvastatin-lactone [extracellular space] ⇌ atorvastatin-lactone [periplasm]. atorvastatin-lactone diffusion extracellular to periplasm, no gene assigned.
- Bis-(P-Hydroxy-Phenyl)-Pyridyl-2-Methane Glucuronide [extracellular space] ⇌ Bis-(P-Hydroxy-Phenyl)-Pyridyl-2-Methane Glucuronide [periplasm]. Bis-(P-Hydroxy-Phenyl)-Pyridyl-2-Methane Glucuronide diffusion extracellular to periplasm, no gene assigned.
- Bis-(P-Hydroxy-Phenyl)-Pyridyl-2-Methane Glucuronide [periplasm] + proton [periplasm] → Bis-(P-Hydroxy-Phenyl)-Pyridyl-2-Methane Glucuronide [cytosol] + proton [cytosol]. Glucuronate transport in via proton symport Bis-(P-Hydroxy-Phenyl)-Pyridyl-2-Methane Glucuronide, periplasmatic, no gene assigned.
- (Bis-(P-Hydroxyphenyl)-Pyridyl-2-Methane [cytosol] → (Bis-(P-Hydroxyphenyl)-Pyridyl-2-Methane [periplasm]. beta-glucuronidase reaction product export (Bis-(P-Hydroxyphenyl)-Pyridyl-2-Methane, periplasmatic, no gene assigned.
- (Bis-(P-Hydroxyphenyl)-Pyridyl-2-Methane [extracellular space] ⇌ (Bis-(P-Hydroxyphenyl)-Pyridyl-2-Methane [periplasm]. (Bis-(P-Hydroxyphenyl)-Pyridyl-2-Methane diffusion extracellular to periplasm, no gene assigned.
- BILR 355 [cytosol] → BILR 355 [periplasm]. beta-glucuronidase reaction product export BILR 355, periplasmatic, no gene assigned.
- BILR 355 [extracellular space] ⇌ BILR 355 [periplasm]. BILR 355 diffusion extracellular to periplasm, no gene assigned.
- BILR M10 [extracellular space] ⇌ BILR M10 [periplasm]. BILR M10 diffusion extracellular to periplasm, no gene assigned.
- BILR M10 [periplasm] + proton [periplasm] → BILR M10 [cytosol] + proton [cytosol]. Glucuronate transport in via proton symport BILR M10, periplasmatic, no gene assigned.
- BILR M12 [extracellular space] ⇌ BILR M12 [periplasm]. BILR M12 diffusion extracellular to periplasm, no gene assigned.
- BILR M12 [periplasm] + proton [periplasm] → BILR M12 [cytosol] + proton [cytosol]. Glucuronate transport in via proton symport BILR M12, periplasmatic, no gene assigned.
- BILR M14 [cytosol] → BILR M14 [periplasm]. beta-glucuronidase reaction product export BILR M14, periplasmatic, no gene assigned.
- BILR M14 [extracellular space] ⇌ BILR M14 [periplasm]. BILR M14 diffusion extracellular to periplasm, no gene assigned.
- BILR M15 [extracellular space] ⇌ BILR M15 [periplasm]. BILR M15 diffusion extracellular to periplasm, no gene assigned.
- BILR M15 [periplasm] + proton [periplasm] → BILR M15 [cytosol] + proton [cytosol]. Glucuronate transport in via proton symport BILR M15, periplasmatic, no gene assigned.
- BILR M16 [extracellular space] ⇌ BILR M16 [periplasm]. BILR M16 diffusion extracellular to periplasm, no gene assigned.
- BILR M16 [periplasm] + proton [periplasm] → BILR M16 [cytosol] + proton [cytosol]. Glucuronate transport in via proton symport BILR M16, periplasmatic, no gene assigned.
- BILR M7 [cytosol] → BILR M7 [periplasm]. beta-glucuronidase reaction product export BILR M7, periplasmatic, no gene assigned.
- BILR M7 [extracellular space] ⇌ BILR M7 [periplasm]. BILR M7 diffusion extracellular to periplasm, no gene assigned.
- Bosentan Glucuronide [extracellular space] ⇌ Bosentan Glucuronide [periplasm]. Bosentan Glucuronide diffusion extracellular to periplasm, no gene assigned.
- Bosentan Glucuronide [periplasm] + proton [periplasm] → Bosentan Glucuronide [cytosol] + proton [cytosol]. Glucuronate transport in via proton symport Bosentan Glucuronide, periplasmatic, no gene assigned.
- Bosentan [cytosol] → Bosentan [periplasm]. beta-glucuronidase reaction product export Bosentan, periplasmatic, no gene assigned.
- Bosentan [extracellular space] ⇌ Bosentan [periplasm]. Bosentan diffusion extracellular to periplasm, no gene assigned.
- Biotin [extracellular space] ⇌ Biotin [periplasm]. Biotin diffusion extracellular to periplasm, no gene assigned.
- Biotin [periplasm] ⇌ Biotin [cytosol]. Biotin uptake via permease (reversible), periplasmatic, no gene assigned.
- butanesulfonate [extracellular space] ⇌ butanesulfonate [periplasm]. butanesulfonate diffusion extracellular to periplasm, no gene assigned.
- ATP [cytosol] + butanesulfonate [periplasm] + Water [cytosol] → ADP [cytosol] + butanesulfonate [cytosol] + proton [cytosol] + hydrogenphosphate [cytosol]. butanesulfonate transport via ABC system, periplasmatic, no gene assigned.
- Benzamide [periplasm] + proton [periplasm] ⇌ Benzamide [cytosol] + proton [cytosol]. Benzamide transport via proton symport, periplasm, no gene assigned.
- Benzoic Acid Glucuronide [extracellular space] ⇌ Benzoic Acid Glucuronide [periplasm]. Benzoic Acid Glucuronide diffusion extracellular to periplasm, no gene assigned.
- Benzoic Acid Glucuronide [periplasm] + proton [periplasm] → Benzoic Acid Glucuronide [cytosol] + proton [cytosol]. Glucuronate transport in via proton symport Benzoic Acid Glucuronide, periplasmatic, no gene assigned.
- benzoate [cytosol] → benzoate [periplasm]. beta-glucuronidase reaction product export Benzoate, periplasmatic, no gene assigned.
- benzoate [extracellular space] ⇌ benzoate [periplasm]. benzoate diffusion extracellular to periplasm, no gene assigned.
- chenodeoxycholate [extracellular space] ⇌ chenodeoxycholate [periplasm]. chenodeoxycholate diffusion extracellular to periplasm, no gene assigned.
- chenodeoxycholate [periplasm] + proton [periplasm] ⇌ chenodeoxycholate [cytosol] + proton [cytosol]. Bile acid transport, chenodeoxycholate, periplasmatic, no gene assigned.
- calcium(2+) [extracellular space] ⇌ calcium(2+) [periplasm]. calcium(2+) diffusion extracellular to periplasm (EC 3.6.3.8), no gene assigned.
- calcium(2+) [periplasm] + proton [cytosol] → calcium(2+) [cytosol] + proton [periplasm]. Calcium transport via proton antiport, irreversible, periplasmatic, no gene assigned.
- S-carboxy ibuprofen glucuronide [extracellular space] ⇌ S-carboxy ibuprofen glucuronide [periplasm]. S-carboxy ibuprofen glucuronide diffusion extracellular to periplasm, no gene assigned.
- S-carboxy ibuprofen glucuronide [periplasm] + proton [periplasm] → S-carboxy ibuprofen glucuronide [cytosol] + proton [cytosol]. Glucuronate transport in via proton symport (in),S-carboxy ibuprofen glucuronide, periplasmatic, no gene assigned.
- S-carboxy ibuprofen [cytosol] → S-carboxy ibuprofen [periplasm]. beta-glucuronidase reaction product export,S-carboxy ibuprofen, periplasmatic, no gene assigned.
- S-carboxy ibuprofen [extracellular space] ⇌ S-carboxy ibuprofen [periplasm]. S-carboxy ibuprofen diffusion extracellular to periplasm, no gene assigned.
- Cob(I)alamin [extracellular space] ⇌ Cob(I)alamin [periplasm]. Cob(I)alamin diffusion extracellular to periplasm, no gene assigned.
- ATP [cytosol] + Cob(I)alamin [periplasm] + Water [cytosol] → ADP [cytosol] + Cob(I)alamin [cytosol] + proton [cytosol] + hydrogenphosphate [cytosol]. Cob(1)alamin transport via ABC system, periplasmatic (EC 3.6.3.33), no gene assigned.
- Cob(I)alamin [cytosol] → Cob(I)alamin [periplasm]. Cobalamin secretion, periplasmatic, no gene assigned.
- Cob(II)alamin [extracellular space] ⇌ Cob(II)alamin [periplasm]. Cob(II)alamin diffusion extracellular to periplasm, no gene assigned.
- ATP [cytosol] + Cob(II)alamin [periplasm] + Water [cytosol] → ADP [cytosol] + Cob(II)alamin [cytosol] + proton [cytosol] + hydrogenphosphate [cytosol]. Cob(II)alamin transport via ABC system, periplasmatic, no gene assigned.
- Carbamazepine Glucuronide [extracellular space] ⇌ Carbamazepine Glucuronide [periplasm]. Carbamazepine Glucuronide diffusion extracellular to periplasm, no gene assigned.
- Carbamazepine Glucuronide [periplasm] + proton [periplasm] → Carbamazepine Glucuronide [cytosol] + proton [cytosol]. Glucuronate transport in via proton symport Carbamazepine Glucuronide, periplasmatic, no gene assigned.
- Carbamazepine [cytosol] → Carbamazepine [periplasm]. beta-glucuronidase reaction product export Carbamazepine, periplasmatic, no gene assigned.
- Carbamazepine [extracellular space] ⇌ Carbamazepine [periplasm]. Carbamazepine diffusion extracellular to periplasm, no gene assigned.
- ATP [cytosol] + Cadmium [cytosol] + Water [cytosol] → ADP [cytosol] + Cadmium [periplasm] + proton [cytosol] + hydrogenphosphate [cytosol]. cadmium transport out via ABC system, periplasmatic, no gene assigned.
- Cadmium [extracellular space] ⇌ Cadmium [periplasm]. Cadmium diffusion extracellular to periplasm, no gene assigned.
- CD6168 Glucuronide [extracellular space] ⇌ CD6168 Glucuronide [periplasm]. CD6168 Glucuronide diffusion extracellular to periplasm, no gene assigned.
- CD6168 Glucuronide [periplasm] + proton [periplasm] → CD6168 Glucuronide [cytosol] + proton [cytosol]. Glucuronate transport in via proton symport CD6168 Glucuronide, periplasmatic, no gene assigned.
- CD6168 [cytosol] → CD6168 [periplasm]. beta-glucuronidase reaction product export CD6168, periplasmatic, no gene assigned.
- CD6168 [extracellular space] ⇌ CD6168 [periplasm]. CD6168 diffusion extracellular to periplasm, no gene assigned.
- cellobiose [extracellular space] ⇌ cellobiose [periplasm]. cellobiose diffusion extracellular to periplasm, no gene assigned.
- cellobiose [periplasm] + Phosphoenolpyruvate [cytosol] → 6-Phospho-beta-D-glucosyl-(1,4)-D-glucose [cytosol] + Pyruvate [cytosol]. cellobiose transport via PEPPyr PTS, periplasmatic, no gene assigned.
- L-cysteinylglycine [extracellular space] ⇌ L-cysteinylglycine [periplasm]. L-cysteinylglycine diffusion extracellular to periplasm, no gene assigned.
- ATP [cytosol] + L-cysteinylglycine [periplasm] + Water [cytosol] → ADP [cytosol] + L-cysteinylglycine [cytosol] + proton [cytosol] + hydrogenphosphate [cytosol]. L-cysteinylglycine transport via ABC system, periplasmatic, no gene assigned.
- Chloramphenicol 3-Glucuronide [extracellular space] ⇌ Chloramphenicol 3-Glucuronide [periplasm]. Chloramphenicol 3-Glucuronide diffusion extracellular to periplasm, no gene assigned.
- Chloramphenicol 3-Glucuronide [periplasm] + proton [periplasm] → Chloramphenicol 3-Glucuronide [cytosol] + proton [cytosol]. Glucuronate transport in via proton symport Chloramphenicol 3-Glucuronide, periplasmatic, no gene assigned.
- Chloramphenicol [cytosol] → Chloramphenicol [periplasm]. beta-glucuronidase reaction product export Chloramphenicol, periplasmatic, no gene assigned.
- Chloramphenicol [extracellular space] ⇌ Chloramphenicol [periplasm]. Chloramphenicol diffusion extracellular to periplasm, no gene assigned.
- Cholate [extracellular space] ⇌ Cholate [periplasm]. Cholate diffusion extracellular to periplasm, no gene assigned.
- Cholate [periplasm] + proton [periplasm] ⇌ Cholate [cytosol] + proton [cytosol]. Bile acid transport, cholate, periplasmatic, no gene assigned.
- Choline [extracellular space] ⇌ Choline [periplasm]. Choline diffusion extracellular to periplasm, no gene assigned.
- Choline [periplasm] + proton [periplasm] ⇌ Choline [cytosol] + proton [cytosol]. choline transport via proton symport, reversible, periplasmatic, no gene assigned.
- Citrate [extracellular space] ⇌ Citrate [periplasm]. Citrate diffusion extracellular to periplasm, no gene assigned.
- Citrate [periplasm] + Succinate [cytosol] ⇌ Citrate [cytosol] + Succinate [periplasm]. Citrate transport via succinate antiport, periplasmatic, no gene assigned.
- 2 proton [periplasm] + Succinate [periplasm] → 2 proton [cytosol] + Succinate [cytosol]. succinate transport via proton symport (2 H), periplasmatic, no gene assigned.
- Succinate [cytosol] ⇌ Succinate [periplasm]. Succinate transport via diffusion, periplasmatic, no gene assigned.
- 3 proton [periplasm] + Succinate [periplasm] → 3 proton [cytosol] + Succinate [cytosol]. Succintate transport via proton symport (3 H), periplasmatic, no gene assigned.
- Succinate [extracellular space] ⇌ Succinate [periplasm]. Succinate diffusion extracellular to periplasm, no gene assigned.
- ATP [cytosol] + 2 Citrate [periplasm] + Fe3+ [periplasm] + Water [cytosol] → ADP [cytosol] + 2 Citrate [cytosol] + Fe3+ [cytosol] + proton [cytosol] + hydrogenphosphate [cytosol]. iron (III) dicitrate transport via ABC system, periplasmatic, no gene assigned.
- Carboxycelecoxib Glucuronide [extracellular space] ⇌ Carboxycelecoxib Glucuronide [periplasm]. Carboxycelecoxib Glucuronide diffusion extracellular to periplasm, no gene assigned.
- Carboxycelecoxib Glucuronide [periplasm] + proton [periplasm] → Carboxycelecoxib Glucuronide [cytosol] + proton [cytosol]. Glucuronate transport in via proton symport Carboxycelecoxib Glucuronide, periplasmatic, no gene assigned.
- Carboxycelecoxib [cytosol] → Carboxycelecoxib [periplasm]. beta-glucuronidase reaction product export Carboxycelecoxib, periplasmatic, no gene assigned.
- Carboxycelecoxib [extracellular space] ⇌ Carboxycelecoxib [periplasm]. Carboxycelecoxib diffusion extracellular to periplasm, no gene assigned.
- Celecoxib Glucuronide [extracellular space] ⇌ Celecoxib Glucuronide [periplasm]. Celecoxib Glucuronide diffusion extracellular to periplasm, no gene assigned.
- Celecoxib Glucuronide [periplasm] + proton [periplasm] → Celecoxib Glucuronide [cytosol] + proton [cytosol]. Glucuronate transport in via proton symport Celecoxib Glucuronide, periplasmatic, no gene assigned.
- Celecoxib [cytosol] → Celecoxib [periplasm]. beta-glucuronidase reaction product export Celecoxib, periplasmatic, no gene assigned.
- Celecoxib [extracellular space] ⇌ Celecoxib [periplasm]. Celecoxib diffusion extracellular to periplasm, no gene assigned.
- Clopidogrel Carboxylic Acid [cytosol] → Clopidogrel Carboxylic Acid [periplasm]. beta-glucuronidase reaction product export Clopidogrel Carboxylic Acid, periplasmatic, no gene assigned.
- Clopidogrel Carboxylic Acid [extracellular space] ⇌ Clopidogrel Carboxylic Acid [periplasm]. Clopidogrel Carboxylic Acid diffusion extracellular to periplasm, no gene assigned.
- Clopidogrel Acyl-Beta-D-Glucuronide [extracellular space] ⇌ Clopidogrel Acyl-Beta-D-Glucuronide [periplasm]. Clopidogrel Acyl-Beta-D-Glucuronide diffusion extracellular to periplasm, no gene assigned.
- Clopidogrel Acyl-Beta-D-Glucuronide [periplasm] + proton [periplasm] → Clopidogrel Acyl-Beta-D-Glucuronide [cytosol] + proton [cytosol]. Glucuronate transport in via proton symport Clopidogrel Acyl-Beta-D-Glucuronide, periplasmatic, no gene assigned.
- Chloride [extracellular space] ⇌ Chloride [periplasm]. Chloride diffusion extracellular to periplasm, no gene assigned.
- Chloride [periplasm] ⇌ Chloride [cytosol]. Major Facilitator(MFS) TCDB:2.A.1.14.6, periplasmatic, no gene assigned.
- Carbon dioxide [extracellular space] ⇌ Carbon dioxide [periplasm]. carbon dioxide diffusion extracellular to periplasm, no gene assigned.
- Carbon dioxide [periplasm] ⇌ Carbon dioxide [cytosol]. CO2 Transporter via Diffusion, periplasmatic, no gene assigned.
- Co2+ [extracellular space] ⇌ Co2+ [periplasm]. Co2+ diffusion extracellular to periplasm, no gene assigned.
- Co2+ [cytosol] ⇌ Co2+ [periplasm]. cobalt transport in/out via permease (no H+), periplasmatic, no gene assigned.
- L-Carnitine [extracellular space] ⇌ L-Carnitine [periplasm]. L-Carnitine diffusion extracellular to periplasm, no gene assigned.
- L-Carnitine [periplasm] + gamma-butyrobetaine [cytosol] ⇌ L-Carnitine [cytosol] + gamma-butyrobetaine [periplasm]. Carnitine/butyrobetaine antiporter, periplasmatic, no gene assigned.
- gamma-butyrobetaine [extracellular space] ⇌ gamma-butyrobetaine [periplasm]. gamma-butyrobetaine diffusion extracellular to periplasm, no gene assigned.
- cerivastatin-M1 [cytosol] → cerivastatin-M1 [periplasm]. beta-glucuronidase reaction product export cerivastatin-M1, periplasmatic, no gene assigned.
- cerivastatin-M1 [extracellular space] ⇌ cerivastatin-M1 [periplasm]. cerivastatin-M1 diffusion extracellular to periplasm, no gene assigned.
- cerivastatin-M23 [cytosol] → cerivastatin-M23 [periplasm]. beta-glucuronidase reaction product export cerivastatin-M23, periplasmatic, no gene assigned.
- cerivastatin-M23 [extracellular space] ⇌ cerivastatin-M23 [periplasm]. cerivastatin-M23 diffusion extracellular to periplasm, no gene assigned.
- cytosine [extracellular space] ⇌ cytosine [periplasm]. cytosine diffusion extracellular to periplasm, no gene assigned.
- cytosine [periplasm] + proton [periplasm] → cytosine [cytosol] + proton [cytosol]. cytosine transport in via proton symport, periplasmatic, no gene assigned.
- crotonobetaine [extracellular space] ⇌ crotonobetaine [periplasm]. crotonobetaine diffusion extracellular to periplasm, no gene assigned.
- crotonobetaine [cytosol] → crotonobetaine [periplasm]. Crotonobetaine transport, periplasmatic, no gene assigned.
- Cu2+ [extracellular space] ⇌ Cu2+ [periplasm]. Cu2+ diffusion extracellular to periplasm, no gene assigned.
- ATP [cytosol] + Cu2+ [periplasm] + Water [cytosol] → ADP [cytosol] + Cu2+ [cytosol] + proton [cytosol] + hydrogenphosphate [cytosol]. Copper transport via ABC system, periplasmatic, no gene assigned.
- ATP [cytosol] + Cu2+ [cytosol] + Water [cytosol] → ADP [cytosol] + Cu2+ [periplasm] + proton [cytosol] + hydrogenphosphate [cytosol]. Copper export via ATPase, periplasmatic, no gene assigned.
- cerivastatin-M1-glucuronide [extracellular space] ⇌ cerivastatin-M1-glucuronide [periplasm]. cerivastatin-M1-glucuronide diffusion extracellular to periplasm, no gene assigned.

Subsystem: Transport, periplasmatic